3-hydroxypropanoate cycle in Roseicyclus elongatus
Subsystem of Roseibacterium-elongatum (paromita98/RECONSTRUCTION-OF-GENOME-SCALE-METABOLIC-MODEL), a genome-scale metabolic model of Roseicyclus elongatus. It holds 17 reactions and 22 genes.

1. carbonate hydro-lyase (carbon-dioxide-forming), EC 4.2.1.1
   H+ + H2CO3 ⇌ H2O + CO2  (cytosol)
   Genes: NZ_CP004372_1_155783_154467 and (NZ_CP004372_1_160980_160054 or NZ_CP004372_1_16358_15486) and (NZ_CP004372_1_172211_171033 or NZ_CP004372_1_22483_20753)

2. 3-oxopropanoate:NADP+ oxidoreductase (CoA-malonylating), EC 1.2.1.18
   NADP + CoA + 3-Oxopropanoate ⇌ H+ + NADPH + Malonyl-CoA  (cytosol)
   Genes: NZ_CP004372_1_2980606_2982090

3. (R)-Methylmalonyl-CoA CoA-carbonylmutase, EC 5.4.99.2
   L-methylmalonyl-CoA ⇌ Succinyl-CoA  (cytosol)
   Genes: NZ_CP004372_1_265444_263324

4. succinyl-CoA:malate CoA-transferase, EC 2.8.3.22
   L-Malate + Succinyl-CoA ⇌ Succinate + Malyl-CoA  (cytosol)
   Genes: NZ_CP004372_1_842829_841726

5. Succinyl-CoA:citramalate CoA-transferase, EC 2.8.3.22
   H+ + Succinyl-CoA + Itaconate ⇌ Succinate + Itaconyl-CoA  (cytosol)
   Genes: NZ_CP004372_1_842829_841726

6. Succinyl-CoA:citramalate CoA-transferase, EC 2.8.3.22
   H+ + Succinyl-CoA + Citramalate ⇌ Succinate + Citramalyl-CoA  (cytosol)
   Genes: NZ_CP004372_1_842829_841726

7. Succinyl-CoA:citramalate CoA-transferase, EC 2.8.3.22
   H+ + Succinyl-CoA + S-Citramalate ⇌ L-Citramalyl-CoA + Succinate  (cytosol)
   Genes: NZ_CP004372_1_842829_841726

8. (3S)-3-carboxy-3-hydroxypropanoyl-CoA glyoxylate-lyase (acetyl-CoA-forming), EC 4.1.3.24
   Malyl-CoA ⇌ Glyoxalate + Acetyl-CoA  (cytosol)
   Genes: NZ_CP004372_1_1438303_1439256 or NZ_CP004372_1_2181912_2182844

9. Acetyl-CoA carbon-dioxide ligase, EC 2.1.3.15
   Acetyl-CoA + carboxybiotin → Malonyl-CoA + BIOT  (cytosol)
   Genes: NZ_CP004372_1_1128571_1127717 and NZ_CP004372_1_1439426_1440379

10. Acetyl-CoA:carbon-dioxide ligase (ADP-forming), EC 2.1.3.15
   Acetyl-CoA + Carboxybiotin-carboxyl-carrier protein → Malonyl-CoA + Holo-[carboxylase]  (cytosol)
   Genes: NZ_CP004372_1_1128571_1127717 and NZ_CP004372_1_1439426_1440379

11. biotin-carboxyl-carrier-protein:carbon-dioxide ligase (ADP-forming), EC 6.3.4.14
   ATP + H2CO3 + Holo-[carboxylase] → Phosphate + H+ + ADP + Carboxybiotin-carboxyl-carrier protein  (cytosol)
   Genes: NZ_CP004372_1_181978_180032 or NZ_CP004372_1_3246510_3247841 or NZ_CP004372_1_3317902_3321339

12. L-erythro-3-Methylmalyl-CoA glyoxylate-lyase (propanoyl-CoA-forming), EC 4.1.3.24
   H+ + Glyoxalate + Propionyl-CoA ⇌ L-erythro-3-Methylmalyl-CoA  (cytosol)
   Genes: NZ_CP004372_1_1438303_1439256 or NZ_CP004372_1_2181912_2182844

13. Methylmalonyl-CoA epimerase, EC 5.1.99.1
   L-methylmalonyl-CoA ⇌ D-methylmalonyl-CoA  (cytosol)
   Genes: NZ_CP004372_1_72079_71678

14. 3-Hydroxypropionyl-CoA hydro-lyase, EC 4.2.1.17
   3-Hydroxypropanoyl-CoA ⇌ H2O + Acrylyl-CoA  (cytosol)
   Genes: NZ_CP004372_1_2295820_2297709 or NZ_CP004372_1_3503042_3505219

15. propanoyl-CoA:NADP+ 2-oxidoreductase, EC 1.3.1.84
   NADPH + Acrylyl-CoA → NADP + Propionyl-CoA  (cytosol)
   Genes: NZ_CP004372_1_2646453_2647397

16. Propanoyl-CoA:carbon-dioxide ligase (ADP-forming), EC 6.4.1.3
   ATP + H2CO3 + Propionyl-CoA → Phosphate + H+ + ADP + D-methylmalonyl-CoA  (cytosol)
   Genes: (NZ_CP004372_1_184036_182570 or NZ_CP004372_1_273553_272018) and NZ_CP004372_1_268744_267011

17. butanoyl-CoA:carbon-dioxide ligase (ADP-forming), EC 6.4.1.3
   4 H+ + ATP + H2CO3 + Butyryl-CoA → Phosphate + ADP + Ethylmalonyl-CoA  (cytosol)
   Genes: (NZ_CP004372_1_184036_182570 or NZ_CP004372_1_273553_272018) and NZ_CP004372_1_268744_267011

Genes: NZ_CP004372_1_155783_154467, NZ_CP004372_1_160980_160054, NZ_CP004372_1_16358_15486, NZ_CP004372_1_172211_171033, NZ_CP004372_1_22483_20753, NZ_CP004372_1_842829_841726, NZ_CP004372_1_1438303_1439256, NZ_CP004372_1_2181912_2182844, NZ_CP004372_1_2980606_2982090, NZ_CP004372_1_265444_263324, NZ_CP004372_1_2646453_2647397, NZ_CP004372_1_184036_182570, NZ_CP004372_1_273553_272018, NZ_CP004372_1_268744_267011, NZ_CP004372_1_72079_71678, NZ_CP004372_1_2295820_2297709, NZ_CP004372_1_3503042_3505219, NZ_CP004372_1_1128571_1127717, NZ_CP004372_1_1439426_1440379, NZ_CP004372_1_181978_180032, NZ_CP004372_1_3246510_3247841, NZ_CP004372_1_3317902_3321339